One subsystem of Path2Models BMID000000142555, a genome-scale metabolic model of Helicobacter pylori PeCan18: 1 reaction and 1 gene.
The model assigns no subsystems; reactions are grouped by the KEGG pathway of their KEGG reaction, so a group may be only a fragment of its pathway. Arrows are two-way because the pipeline did not curate directions.

reaction | equation | compartment | EC | gene rule | PMID
2-Hydroxy-5-methyl-cis,cis-muconate 2-Oxo-5-methyl-cis-muconate isomerase | 2-Hydroxy-5-methyl-cis,cis-muconate <=> 5-methyl-2-oxo-3-hexene-1,6-dioate | intracellular | 5.3.2.- | HPPC18_04540 | -

Subsystem: Xylene degradation